Path2Models BMID000000141905: Ubiquinone and other terpenoid-quinone biosynthesis
Organism: Halorhodospira halophila (strain DSM 244 / SL1)
30 reactions and 32 genes.
The model assigns no subsystems; reactions are grouped by the KEGG pathway of their KEGG reaction, so a group may be only a fragment of its pathway. Arrows are two-way because the pipeline did not curate directions.

1. 4-(2-carboxyphenyl)-4-oxobutanoyl-CoA dehydratase (cyclizing) (MNXR32993_i), EC 4.1.3.36
   H2O + 1,4-dihydroxy-2-naphthoyl-CoA(4-) <=> H(+) + 4-(2'-carboxyphenyl)-4-oxobutyryl-CoA  (intracellular)
   Genes: Hhal_1129 or MetaCyc_GI3I_1164_MONOMER
   KEGG R07263

2. O-Succinylbenzoate:CoA ligase (AMP-forming) (MNXR33936_i), EC 6.2.1.26
   diphosphate(3-) + AMP + 4-(2'-carboxyphenyl)-4-oxobutyryl-CoA <=> CoA + 2-succinatobenzoate + ATP  (intracellular)
   Genes: Hhal_1131 or MetaCyc_GI3I_1165_MONOMER or MetaCyc_GI3I_1166_MONOMER
   KEGG R04030

3. (1R,6R)-6-hydroxy-2-succinylcyclohexa-2,4-diene-1-carboxylate hydrolyase (2-succinylbenzoate-forming) (MNXR4945_i), EC 4.2.1.113
   2-succinatobenzoate + H2O <=> (1R,6R)-2-(3-carboxylatopropanoyl)-6-hydroxycyclohexa-2,4-diene-1-carboxylate  (intracellular)
   Genes: Hhal_1130 or MetaCyc_GI3I_1162_MONOMER
   KEGG R04031

4. 2-succinyl-6-hydroxy-2,4-cyclohexadiene-1-carboxylate synthase (MNXR57288_i), EC 4.2.99.20
   (1R,6R)-2-(3-carboxylatopropanoyl)-6-hydroxycyclohexa-2,4-diene-1-carboxylate + pyruvate <=> 2-succinyl-5-enolpyruvyl-6-hydroxy-3-cyclohexene-1-carboxylate  (intracellular)
   Genes: Hhal_1128 or MetaCyc_GI3I_1162_MONOMER
   KEGG R08166

5. 2-succinyl-5-enolpyruvyl-6-hydroxy-3-cyclohexene-1-carboxylate synthase (MNXR57284_i), EC 2.2.1.9
   H(+) + 2-oxoglutarate + isochorismate(2-) <=> CO(2) + 2-succinyl-5-enolpyruvyl-6-hydroxy-3-cyclohexene-1-carboxylate  (intracellular)
   Genes: Hhal_1127 or MetaCyc_GI3I_1162_MONOMER
   KEGG R08165

6. 4-hydroxy-3-polyprenylbenzoate carboxy-lyase (MNXR59754_i), EC 4.1.1.-
   H(+) + 4-Hydroxy-3-polyprenylbenzoate <=> CO(2) + 2-Polyprenylphenol  (intracellular)
   Genes: Hhal_2008 or Hhal_2282
   KEGG R04985

7. 2-polyprenylphenol,NADPH:oxygen oxidoreductase (6-hydroxylating) (MNXR18370_i)
   H2O + NADP(+) + 2-Polyprenyl-6-hydroxyphenol <=> H(+) + dioxygen + 2-Polyprenylphenol + NADPH  (intracellular)
   Genes: Hhal_1207
   KEGG R08768

8. R04987 (MNXR15867_i), EC 1.14.13.-
   3-(all-trans-octaprenyl)benzene-1,2-diol + H2O + NADP(+) <=> H(+) + 2-octaprenylphenol + dioxygen + NADPH  (intracellular)
   Genes: Hhal_1207 or MetaCyc_GI3I_1244_MONOMER
   KEGG R04987

9. 3-octaprenyl-4-hydroxybenzoate carboxy-lyase (MNXR3978_i), EC 4.1.1.-
   H(+) + 4-hydroxy-3-octaprenylbenzoate <=> CO(2) + 2-octaprenylphenol  (intracellular)
   Genes: Hhal_2008 or Hhal_2282 or MetaCyc_GI3I_2057_MONOMER or MetaCyc_GI3I_2335_MONOMER
   KEGG R04986

10. all-trans-polyprenyl diphosphate:1,4-dihydroxy-2-naphthoate polyprenyltransferase (MNXR59899_i), EC 2.5.1.74
   1,4-dihydroxy-2-naphthoate + all-trans-Octaprenyl diphosphate <=> diphosphate(3-) + CO(2) + 2-Demethylmenaquinone  (intracellular)
   Genes: Hhal_1173
   KEGG R05617

11. S-adenosyl-L-methione:demethylmenaquinone methyltransferase (MNXR59755_i), EC 2.1.1.163
   H(+) + S-adenosyl-L-homocysteine + Menaquinone <=> S-adenosyl-L-methionine + 2-Demethylmenaquinone  (intracellular)
   Genes: Hhal_1205
   KEGG R04993

12. S-adenosyl-L-methionine:3-polyprenylcatechol 1-O-methyltransferase (MNXR18371_i), EC 2.1.1.222
   H(+) + S-adenosyl-L-homocysteine + 2-Polyprenyl-6-methoxyphenol <=> S-adenosyl-L-methionine + 2-Polyprenyl-6-hydroxyphenol  (intracellular)
   Genes: Hhal_0575
   KEGG R08769

13. S-adenosyl-L-methionine:3-(all-trans-octaprenyl)benzene-1,2-diol 2-O-methyltransferase (MNXR3953_i), EC 2.1.1.222, 2.1.1.64
   H(+) + 2-methoxy-6-(all-trans-octaprenyl)phenol + S-adenosyl-L-homocysteine <=> S-adenosyl-L-methionine + 3-(all-trans-octaprenyl)benzene-1,2-diol  (intracellular)
   Genes: Hhal_0575 or MetaCyc_GI3I_586_MONOMER
   KEGG R04988

14. R08781 (MNXR60921_i), EC 2.1.1.114, 2.1.1.64
   S-adenosyl-L-homocysteine + Ubiquinone <=> S-adenosyl-L-methionine + 2-Polyprenyl-3-methyl-5-hydroxy-6-methoxy-1,4-benzoquinone  (intracellular)
   Genes: Hhal_0575
   KEGG R08781

15. R08775 (MNXR60918_i), EC 1.14.13.-
   H2O + NADP(+) + 2-Polyprenyl-3-methyl-5-hydroxy-6-methoxy-1,4-benzoquinone <=> H(+) + dioxygen + NADPH + 2-Polyprenyl-3-methyl-6-methoxy-1,4-benzoquinone  (intracellular)
   Genes: Hhal_2225
   KEGG R08775

16. R08774 (MNXR60917_i), EC 2.1.1.201
   S-adenosyl-L-homocysteine + 2-Polyprenyl-3-methyl-6-methoxy-1,4-benzoquinone <=> S-adenosyl-L-methionine + 2-Polyprenyl-6-methoxy-1,4-benzoquinone  (intracellular)
   Genes: Hhal_1205
   KEGG R08774

17. R08773 (MNXR18374_i), EC 1.14.13.-
   H2O + 2-Polyprenyl-6-methoxy-1,4-benzoquinone <=> dioxygen + 2-Polyprenyl-6-methoxyphenol  (intracellular)
   Genes: Hhal_1186
   KEGG R08773

18. R04989 (MNXR36135_i), EC 1.14.13.-
   2-methoxy-6-(all-trans-octaprenyl)phenol + dioxygen + NADPH <=> 6-methoxy-2-octaprenyl-1,4-benzoquinone + H2O + NADP(+)  (intracellular)
   Genes: Hhal_1186
   KEGG R04989

19. methyltransferase (MNXR56039_i), EC 2.1.1.163, 2.1.1.201
   H(+) + S-adenosyl-L-homocysteine + 2-Octaprenyl-3-methyl-6-methoxy-1,4-benzoquinone <=> S-adenosyl-L-methionine + 6-methoxy-2-octaprenyl-1,4-benzoquinone  (intracellular)
   Genes: Hhal_1205
   KEGG R04990

20. R05614 (MNXR59897_i), EC 2.1.1.64
   H(+) + S-adenosyl-L-homocysteine + Ubiquinone-8 <=> S-adenosyl-L-methionine + 5-hydroxy-6-methoxy-3-methyl-2-octaprenyl-1,4-benzoquinone  (intracellular)
   Genes: Hhal_0575
   KEGG R05614

21. 2-Octaprenyl-3-methyl-6-methoxy-1,4-benzoquinone ,NADPH2:oxygen oxidoreductase (MNXR60025_i), EC 1.14.13.-
   H2O + NADP(+) + 5-hydroxy-6-methoxy-3-methyl-2-octaprenyl-1,4-benzoquinone <=> H(+) + dioxygen + NADPH + 2-Octaprenyl-3-methyl-6-methoxy-1,4-benzoquinone  (intracellular)
   Genes: Hhal_2225
   KEGG R06146

22. R06859 (MNXR60302_i), EC 2.1.1.163
   H(+) + Phylloquinone + S-adenosyl-L-homocysteine <=> S-adenosyl-L-methionine + demethylphylloquinone  (intracellular)
   Genes: Hhal_1205
   KEGG R06859

23. R06858 (MNXR60301_i), EC 2.5.1.-
   1,4-dihydroxy-2-naphthoate + Phytyl diphosphate <=> diphosphate(3-) + CO(2) + demethylphylloquinone  (intracellular)
   Genes: Hhal_1173
   KEGG R06858

24. Polyisopentenylpyrolinate:4-hydroxybenzoate nonaprenyltransferase (MNXR59756_i), EC 2.5.1.-, 2.5.1.39
   H(+) + diphosphate(3-) + 4-Hydroxy-3-polyprenylbenzoate <=> 4-hydroxybenzoate + all-trans-Polyprenyl diphosphate  (intracellular)
   Genes: Hhal_0965
   KEGG R05000

25. chorismate pyruvate-lyase (4-hydroxybenzoate-forming) (MNXR1161_i), EC 4.1.3.40
   4-hydroxybenzoate + pyruvate <=> chorismate(2-)  (intracellular)
   Genes: Hhal_0966 or MetaCyc_GI3I_998_MONOMER
   KEGG R01302

26. chorismate hydroxymutase (MNXR3070_i), EC 5.4.4.2, 5.4.99.6
   chorismate(2-) <=> isochorismate(2-)  (intracellular)
   Genes: Hhal_1126 or MetaCyc_GI3I_1161_MONOMER
   KEGG R01717

27. all-trans-octaprenyl-diphosphate:4-hydroxybenzoate 3-octaprenyltransferase (MNXR55621_i), EC 2.5.1.-, 2.5.1.39
   4-hydroxybenzoate + all-trans-Octaprenyl diphosphate <=> diphosphate(3-) + 4-hydroxy-3-octaprenylbenzoate  (intracellular)
   Genes: Hhal_0965 or MetaCyc_GI3I_997_MONOMER
   KEGG R05615

28. 4-Coumarate:CoA ligase (AMP-forming) (MNXR227_i), EC 6.2.1.12
   diphosphate(3-) + AMP + 4-coumaroyl-CoA <=> CoA + ATP + trans-4-coumarate  (intracellular)
   Genes: Hhal_1819 or MetaCyc_GI3I_1865_MONOMER
   KEGG R01616

29. L-tyrosine:2-oxoglutarate aminotransferase (MNXR32524_i), EC 2.6.1.1, 2.6.1.5, 2.6.1.57, 2.6.1.9
   2-oxoglutarate + L-tyrosine zwitterion <=> 3-(4-hydroxyphenyl)pyruvate + L-glutamate  (intracellular)
   Genes: Hhal_0543 or Hhal_0567 or Hhal_2111
   KEGG R00734

30. 1,4-dihydroxy-2-naphthoyl-CoA hydrolase (MNXR9109_i), EC 3.1.2.28
   H2O + 1,4-dihydroxy-2-naphthoyl-CoA(4-) <=> H(+) + CoA + 1,4-dihydroxy-2-naphthoate  (intracellular)
   KEGG R07262